Water-water cycle in an organism or community that the file does not name (part 107 of 206)
Subsystem of Model Exported from COBRA Toolbox (emilpaulitz/PCM), a genome-scale metabolic model of an organism or community that the file does not name. It holds 4779 reactions and 70 genes.

2472. photosystem II (PSII_h_EXP_3163), EC 1.10.3.9
   2 H2O, water [chloroplast] + 4 H+, proton [chloroplast] + 4 Photon [chloroplast] + 2 Plastoquinone-9 [chloroplast] + 0.00847227 prot_G00024 [chloroplast] + 0.00585607 prot_G00137 [chloroplast] + 0.00852701 prot_G00232 [chloroplast] + 0.0043989 prot_G00284 [chloroplast] + 0.00411388 prot_G00503 [chloroplast] + 0.00354605 prot_G00579 [chloroplast] + 0.0105973 prot_G00800 [chloroplast] + 0.00334461 prot_G00816 [chloroplast] + 0.00721216 prot_G01079 [chloroplast] + 0.0170967 prot_G01673 [chloroplast] + 0.0266649 prot_G01698 [chloroplast] + 0.0118793 prot_G01726 [chloroplast] + 0.0033811 prot_G01740 [chloroplast] + 0.0144323 prot_P56761 [chloroplast] + 0.00342562 prot_P56779 [chloroplast] + 0.00150243 prot_P56781 [chloroplast] + 0.0025454 prot_P56782 [chloroplast] + 0.00239724 prot_P56790 [chloroplast] + 0.00163125 prot_P60129 [chloroplast] + 0.00139477 prot_P61839 [chloroplast] + 0.00161446 prot_P62095 [chloroplast] + 0.00152104 prot_P62100 [chloroplast] + 0.00138054 prot_P62109 [chloroplast] + 0.00172321 prot_P62113 [chloroplast] -> O2, oxygen [chloroplast] + 4 H+, proton [thylakoidLumen] + 2 Plastoquinol-9 [chloroplast]
   Genes: ATTanz_1_CG10040 and ATTanz_1_CG10540 and ATTanz_1_CG11160 and ATTanz_1_CG11250 and ATTanz_1_1G15490 and ATTanz_1_1G42390 and ATTanz_1_1G59910 and ATTanz_1_1G70640 and ATTanz_1_2G14190 and ATTanz_1_2G29960 and ATTanz_1_3G30260 and ATTanz_1_3G46540 and ATTanz_1_4G28350 and AtCg00070 and AtCg00080 and AtCg00220 and AtCg00270 and AtCg00300 and AtCg00550 and AtCg00560 and AtCg00570 and AtCg00580 and AtCg00690 and AtCg00700

2473. photosystem II (PSII_h_EXP_3164), EC 1.10.3.9
   2 H2O, water [chloroplast] + 4 H+, proton [chloroplast] + 4 Photon [chloroplast] + 2 Plastoquinone-9 [chloroplast] + 0.00847227 prot_G00024 [chloroplast] + 0.00585607 prot_G00137 [chloroplast] + 0.00852701 prot_G00232 [chloroplast] + 0.0043989 prot_G00284 [chloroplast] + 0.00411388 prot_G00503 [chloroplast] + 0.00354605 prot_G00579 [chloroplast] + 0.0105973 prot_G00800 [chloroplast] + 0.00334461 prot_G00816 [chloroplast] + 0.00721216 prot_G01079 [chloroplast] + 0.0033811 prot_G01664 [chloroplast] + 0.0266649 prot_G01698 [chloroplast] + 0.0170967 prot_G01717 [chloroplast] + 0.0118793 prot_G01726 [chloroplast] + 0.0144323 prot_P56761 [chloroplast] + 0.00342562 prot_P56779 [chloroplast] + 0.00150243 prot_P56781 [chloroplast] + 0.0025454 prot_P56782 [chloroplast] + 0.00239724 prot_P56790 [chloroplast] + 0.00163125 prot_P60129 [chloroplast] + 0.00139477 prot_P61839 [chloroplast] + 0.00161446 prot_P62095 [chloroplast] + 0.00152104 prot_P62100 [chloroplast] + 0.00138054 prot_P62109 [chloroplast] + 0.00172321 prot_P62113 [chloroplast] -> O2, oxygen [chloroplast] + 4 H+, proton [thylakoidLumen] + 2 Plastoquinol-9 [chloroplast]
   Genes: ATTanz_1_CG10040 and ATTanz_1_CG10540 and ATTanz_1_CG11150 and ATTanz_1_CG11260 and ATTanz_1_1G15490 and ATTanz_1_1G42390 and ATTanz_1_1G59910 and ATTanz_1_1G70640 and ATTanz_1_2G14190 and ATTanz_1_2G29960 and ATTanz_1_3G30260 and ATTanz_1_3G46540 and ATTanz_1_4G28350 and AtCg00070 and AtCg00080 and AtCg00220 and AtCg00270 and AtCg00300 and AtCg00550 and AtCg00560 and AtCg00570 and AtCg00580 and AtCg00690 and AtCg00700

2474. photosystem II (PSII_h_EXP_3165), EC 1.10.3.9
   2 H2O, water [chloroplast] + 4 H+, proton [chloroplast] + 4 Photon [chloroplast] + 2 Plastoquinone-9 [chloroplast] + 0.00847227 prot_G00024 [chloroplast] + 0.00585607 prot_G00137 [chloroplast] + 0.00852701 prot_G00232 [chloroplast] + 0.0043989 prot_G00284 [chloroplast] + 0.00411388 prot_G00503 [chloroplast] + 0.00354605 prot_G00579 [chloroplast] + 0.0105973 prot_G00800 [chloroplast] + 0.00334461 prot_G00816 [chloroplast] + 0.00721216 prot_G01079 [chloroplast] + 0.0106965 prot_G01588 [chloroplast] + 0.0033811 prot_G01636 [chloroplast] + 0.0170967 prot_G01717 [chloroplast] + 0.014829 prot_G01779 [chloroplast] + 0.0144323 prot_P56761 [chloroplast] + 0.00342562 prot_P56779 [chloroplast] + 0.00150243 prot_P56781 [chloroplast] + 0.0025454 prot_P56782 [chloroplast] + 0.00239724 prot_P56790 [chloroplast] + 0.00163125 prot_P60129 [chloroplast] + 0.00139477 prot_P61839 [chloroplast] + 0.00161446 prot_P62095 [chloroplast] + 0.00152104 prot_P62100 [chloroplast] + 0.00138054 prot_P62109 [chloroplast] + 0.00172321 prot_P62113 [chloroplast] -> O2, oxygen [chloroplast] + 4 H+, proton [thylakoidLumen] + 2 Plastoquinol-9 [chloroplast]
   Genes: ATTanz_1_CG10360 and ATTanz_1_CG10430 and ATTanz_1_CG11040 and ATTanz_1_CG11150 and ATTanz_1_1G15490 and ATTanz_1_1G42390 and ATTanz_1_1G59910 and ATTanz_1_1G70640 and ATTanz_1_2G14190 and ATTanz_1_2G29960 and ATTanz_1_3G30260 and ATTanz_1_3G46540 and ATTanz_1_4G28350 and AtCg00070 and AtCg00080 and AtCg00220 and AtCg00270 and AtCg00300 and AtCg00550 and AtCg00560 and AtCg00570 and AtCg00580 and AtCg00690 and AtCg00700

2475. photosystem II (PSII_h_EXP_3166), EC 1.10.3.9
   2 H2O, water [chloroplast] + 4 H+, proton [chloroplast] + 4 Photon [chloroplast] + 2 Plastoquinone-9 [chloroplast] + 0.00847227 prot_G00024 [chloroplast] + 0.00585607 prot_G00137 [chloroplast] + 0.00852701 prot_G00232 [chloroplast] + 0.0043989 prot_G00284 [chloroplast] + 0.00411388 prot_G00503 [chloroplast] + 0.00354605 prot_G00579 [chloroplast] + 0.0105973 prot_G00800 [chloroplast] + 0.00334461 prot_G00816 [chloroplast] + 0.00721216 prot_G01079 [chloroplast] + 0.0106965 prot_G01588 [chloroplast] + 0.0170967 prot_G01601 [chloroplast] + 0.0033811 prot_G01740 [chloroplast] + 0.014829 prot_G01779 [chloroplast] + 0.0144323 prot_P56761 [chloroplast] + 0.00342562 prot_P56779 [chloroplast] + 0.00150243 prot_P56781 [chloroplast] + 0.0025454 prot_P56782 [chloroplast] + 0.00239724 prot_P56790 [chloroplast] + 0.00163125 prot_P60129 [chloroplast] + 0.00139477 prot_P61839 [chloroplast] + 0.00161446 prot_P62095 [chloroplast] + 0.00152104 prot_P62100 [chloroplast] + 0.00138054 prot_P62109 [chloroplast] + 0.00172321 prot_P62113 [chloroplast] -> O2, oxygen [chloroplast] + 4 H+, proton [thylakoidLumen] + 2 Plastoquinol-9 [chloroplast]
   Genes: ATTanz_1_CG10360 and ATTanz_1_CG10430 and ATTanz_1_CG11030 and ATTanz_1_CG11160 and ATTanz_1_1G15490 and ATTanz_1_1G42390 and ATTanz_1_1G59910 and ATTanz_1_1G70640 and ATTanz_1_2G14190 and ATTanz_1_2G29960 and ATTanz_1_3G30260 and ATTanz_1_3G46540 and ATTanz_1_4G28350 and AtCg00070 and AtCg00080 and AtCg00220 and AtCg00270 and AtCg00300 and AtCg00550 and AtCg00560 and AtCg00570 and AtCg00580 and AtCg00690 and AtCg00700

2476. photosystem II (PSII_h_EXP_3167), EC 1.10.3.9
   2 H2O, water [chloroplast] + 4 H+, proton [chloroplast] + 4 Photon [chloroplast] + 2 Plastoquinone-9 [chloroplast] + 0.00847227 prot_G00024 [chloroplast] + 0.00585607 prot_G00137 [chloroplast] + 0.00852701 prot_G00232 [chloroplast] + 0.0043989 prot_G00284 [chloroplast] + 0.00411388 prot_G00503 [chloroplast] + 0.00354605 prot_G00579 [chloroplast] + 0.0105973 prot_G00800 [chloroplast] + 0.00334461 prot_G00816 [chloroplast] + 0.00721216 prot_G01079 [chloroplast] + 0.0033811 prot_G01568 [chloroplast] + 0.0106965 prot_G01588 [chloroplast] + 0.0170967 prot_G01673 [chloroplast] + 0.014829 prot_G01779 [chloroplast] + 0.0144323 prot_P56761 [chloroplast] + 0.00342562 prot_P56779 [chloroplast] + 0.00150243 prot_P56781 [chloroplast] + 0.0025454 prot_P56782 [chloroplast] + 0.00239724 prot_P56790 [chloroplast] + 0.00163125 prot_P60129 [chloroplast] + 0.00139477 prot_P61839 [chloroplast] + 0.00161446 prot_P62095 [chloroplast] + 0.00152104 prot_P62100 [chloroplast] + 0.00138054 prot_P62109 [chloroplast] + 0.00172321 prot_P62113 [chloroplast] -> O2, oxygen [chloroplast] + 4 H+, proton [thylakoidLumen] + 2 Plastoquinol-9 [chloroplast]
   Genes: ATTanz_1_CG10360 and ATTanz_1_CG10430 and ATTanz_1_CG10940 and ATTanz_1_CG11250 and ATTanz_1_1G15490 and ATTanz_1_1G42390 and ATTanz_1_1G59910 and ATTanz_1_1G70640 and ATTanz_1_2G14190 and ATTanz_1_2G29960 and ATTanz_1_3G30260 and ATTanz_1_3G46540 and ATTanz_1_4G28350 and AtCg00070 and AtCg00080 and AtCg00220 and AtCg00270 and AtCg00300 and AtCg00550 and AtCg00560 and AtCg00570 and AtCg00580 and AtCg00690 and AtCg00700

2477. photosystem II (PSII_h_EXP_3168), EC 1.10.3.9
   2 H2O, water [chloroplast] + 4 H+, proton [chloroplast] + 4 Photon [chloroplast] + 2 Plastoquinone-9 [chloroplast] + 0.00847227 prot_G00024 [chloroplast] + 0.00585607 prot_G00137 [chloroplast] + 0.00852701 prot_G00232 [chloroplast] + 0.0043989 prot_G00284 [chloroplast] + 0.00411388 prot_G00503 [chloroplast] + 0.00354605 prot_G00579 [chloroplast] + 0.0105973 prot_G00800 [chloroplast] + 0.00334461 prot_G00816 [chloroplast] + 0.00721216 prot_G01079 [chloroplast] + 0.0106965 prot_G01588 [chloroplast] + 0.0170967 prot_G01639 [chloroplast] + 0.0033811 prot_G01664 [chloroplast] + 0.014829 prot_G01779 [chloroplast] + 0.0144323 prot_P56761 [chloroplast] + 0.00342562 prot_P56779 [chloroplast] + 0.00150243 prot_P56781 [chloroplast] + 0.0025454 prot_P56782 [chloroplast] + 0.00239724 prot_P56790 [chloroplast] + 0.00163125 prot_P60129 [chloroplast] + 0.00139477 prot_P61839 [chloroplast] + 0.00161446 prot_P62095 [chloroplast] + 0.00152104 prot_P62100 [chloroplast] + 0.00138054 prot_P62109 [chloroplast] + 0.00172321 prot_P62113 [chloroplast] -> O2, oxygen [chloroplast] + 4 H+, proton [thylakoidLumen] + 2 Plastoquinol-9 [chloroplast]
   Genes: ATTanz_1_CG10360 and ATTanz_1_CG10430 and ATTanz_1_CG10930 and ATTanz_1_CG11260 and ATTanz_1_1G15490 and ATTanz_1_1G42390 and ATTanz_1_1G59910 and ATTanz_1_1G70640 and ATTanz_1_2G14190 and ATTanz_1_2G29960 and ATTanz_1_3G30260 and ATTanz_1_3G46540 and ATTanz_1_4G28350 and AtCg00070 and AtCg00080 and AtCg00220 and AtCg00270 and AtCg00300 and AtCg00550 and AtCg00560 and AtCg00570 and AtCg00580 and AtCg00690 and AtCg00700

2478. photosystem II (PSII_h_EXP_3169), EC 1.10.3.9
   2 H2O, water [chloroplast] + 4 H+, proton [chloroplast] + 4 Photon [chloroplast] + 2 Plastoquinone-9 [chloroplast] + 0.00847227 prot_G00024 [chloroplast] + 0.00585607 prot_G00137 [chloroplast] + 0.00852701 prot_G00232 [chloroplast] + 0.0043989 prot_G00284 [chloroplast] + 0.00411388 prot_G00503 [chloroplast] + 0.00354605 prot_G00579 [chloroplast] + 0.0105973 prot_G00800 [chloroplast] + 0.00334461 prot_G00816 [chloroplast] + 0.00721216 prot_G01079 [chloroplast] + 0.0162694 prot_G01576 [chloroplast] + 0.0106965 prot_G01588 [chloroplast] + 0.0033811 prot_G01722 [chloroplast] + 0.014829 prot_G01779 [chloroplast] + 0.0144323 prot_P56761 [chloroplast] + 0.00342562 prot_P56779 [chloroplast] + 0.00150243 prot_P56781 [chloroplast] + 0.0025454 prot_P56782 [chloroplast] + 0.00239724 prot_P56790 [chloroplast] + 0.00163125 prot_P60129 [chloroplast] + 0.00139477 prot_P61839 [chloroplast] + 0.00161446 prot_P62095 [chloroplast] + 0.00152104 prot_P62100 [chloroplast] + 0.00138054 prot_P62109 [chloroplast] + 0.00172321 prot_P62113 [chloroplast] -> O2, oxygen [chloroplast] + 4 H+, proton [thylakoidLumen] + 2 Plastoquinol-9 [chloroplast]
   Genes: ATTanz_1_CG10360 and ATTanz_1_CG10430 and ATTanz_1_CG10730 and ATTanz_1_CG11460 and ATTanz_1_1G15490 and ATTanz_1_1G42390 and ATTanz_1_1G59910 and ATTanz_1_1G70640 and ATTanz_1_2G14190 and ATTanz_1_2G29960 and ATTanz_1_3G30260 and ATTanz_1_3G46540 and ATTanz_1_4G28350 and AtCg00070 and AtCg00080 and AtCg00220 and AtCg00270 and AtCg00300 and AtCg00550 and AtCg00560 and AtCg00570 and AtCg00580 and AtCg00690 and AtCg00700

2479. photosystem II (PSII_h_EXP_317), EC 1.10.3.9
   2 H2O, water [chloroplast] + 4 H+, proton [chloroplast] + 4 Photon [chloroplast] + 2 Plastoquinone-9 [chloroplast] + 0.00847227 prot_G00024 [chloroplast] + 0.00585607 prot_G00137 [chloroplast] + 0.00852701 prot_G00232 [chloroplast] + 0.0043989 prot_G00284 [chloroplast] + 0.00411388 prot_G00503 [chloroplast] + 0.00354605 prot_G00579 [chloroplast] + 0.00334461 prot_G00816 [chloroplast] + 0.00721216 prot_G01079 [chloroplast] + 0.0106338 prot_G01365 [chloroplast] + 0.0106965 prot_G01588 [chloroplast] + 0.0033811 prot_G01664 [chloroplast] + 0.0170967 prot_G01731 [chloroplast] + 0.014829 prot_G01779 [chloroplast] + 0.0144323 prot_P56761 [chloroplast] + 0.00342562 prot_P56779 [chloroplast] + 0.00150243 prot_P56781 [chloroplast] + 0.0025454 prot_P56782 [chloroplast] + 0.00239724 prot_P56790 [chloroplast] + 0.00163125 prot_P60129 [chloroplast] + 0.00139477 prot_P61839 [chloroplast] + 0.00161446 prot_P62095 [chloroplast] + 0.00152104 prot_P62100 [chloroplast] + 0.00138054 prot_P62109 [chloroplast] + 0.00172321 prot_P62113 [chloroplast] -> O2, oxygen [chloroplast] + 4 H+, proton [thylakoidLumen] + 2 Plastoquinol-9 [chloroplast]
   Genes: ATTanz_1_CG10360 and ATTanz_1_CG10430 and ATTanz_1_CG11260 and ATTanz_1_CG11450 and ATTanz_1_1G15490 and ATTanz_1_1G42390 and ATTanz_1_1G59910 and ATTanz_1_1G70640 and ATTanz_1_2G14190 and ATTanz_1_2G29960 and ATTanz_1_3G30260 and ATTanz_1_4G28350 and ATTanz_1_5G66040 and AtCg00070 and AtCg00080 and AtCg00220 and AtCg00270 and AtCg00300 and AtCg00550 and AtCg00560 and AtCg00570 and AtCg00580 and AtCg00690 and AtCg00700

2480. photosystem II (PSII_h_EXP_3170), EC 1.10.3.9
   2 H2O, water [chloroplast] + 4 H+, proton [chloroplast] + 4 Photon [chloroplast] + 2 Plastoquinone-9 [chloroplast] + 0.00847227 prot_G00024 [chloroplast] + 0.00585607 prot_G00137 [chloroplast] + 0.00852701 prot_G00232 [chloroplast] + 0.0043989 prot_G00284 [chloroplast] + 0.00411388 prot_G00503 [chloroplast] + 0.00354605 prot_G00579 [chloroplast] + 0.0105973 prot_G00800 [chloroplast] + 0.00334461 prot_G00816 [chloroplast] + 0.00721216 prot_G01079 [chloroplast] + 0.0033811 prot_G01568 [chloroplast] + 0.0118793 prot_G01589 [chloroplast] + 0.0266649 prot_G01696 [chloroplast] + 0.0170967 prot_G01717 [chloroplast] + 0.0144323 prot_P56761 [chloroplast] + 0.00342562 prot_P56779 [chloroplast] + 0.00150243 prot_P56781 [chloroplast] + 0.0025454 prot_P56782 [chloroplast] + 0.00239724 prot_P56790 [chloroplast] + 0.00163125 prot_P60129 [chloroplast] + 0.00139477 prot_P61839 [chloroplast] + 0.00161446 prot_P62095 [chloroplast] + 0.00152104 prot_P62100 [chloroplast] + 0.00138054 prot_P62109 [chloroplast] + 0.00172321 prot_P62113 [chloroplast] -> O2, oxygen [chloroplast] + 4 H+, proton [thylakoidLumen] + 2 Plastoquinol-9 [chloroplast]
   Genes: ATTanz_1_CG10300 and ATTanz_1_CG10590 and ATTanz_1_CG10940 and ATTanz_1_CG11150 and ATTanz_1_1G15490 and ATTanz_1_1G42390 and ATTanz_1_1G59910 and ATTanz_1_1G70640 and ATTanz_1_2G14190 and ATTanz_1_2G29960 and ATTanz_1_3G30260 and ATTanz_1_3G46540 and ATTanz_1_4G28350 and AtCg00070 and AtCg00080 and AtCg00220 and AtCg00270 and AtCg00300 and AtCg00550 and AtCg00560 and AtCg00570 and AtCg00580 and AtCg00690 and AtCg00700

2481. photosystem II (PSII_h_EXP_3171), EC 1.10.3.9
   2 H2O, water [chloroplast] + 4 H+, proton [chloroplast] + 4 Photon [chloroplast] + 2 Plastoquinone-9 [chloroplast] + 0.00847227 prot_G00024 [chloroplast] + 0.00585607 prot_G00137 [chloroplast] + 0.00852701 prot_G00232 [chloroplast] + 0.0043989 prot_G00284 [chloroplast] + 0.00411388 prot_G00503 [chloroplast] + 0.00354605 prot_G00579 [chloroplast] + 0.0105973 prot_G00800 [chloroplast] + 0.00334461 prot_G00816 [chloroplast] + 0.00721216 prot_G01079 [chloroplast] + 0.0118793 prot_G01589 [chloroplast] + 0.0170967 prot_G01639 [chloroplast] + 0.0266649 prot_G01696 [chloroplast] + 0.0033811 prot_G01740 [chloroplast] + 0.0144323 prot_P56761 [chloroplast] + 0.00342562 prot_P56779 [chloroplast] + 0.00150243 prot_P56781 [chloroplast] + 0.0025454 prot_P56782 [chloroplast] + 0.00239724 prot_P56790 [chloroplast] + 0.00163125 prot_P60129 [chloroplast] + 0.00139477 prot_P61839 [chloroplast] + 0.00161446 prot_P62095 [chloroplast] + 0.00152104 prot_P62100 [chloroplast] + 0.00138054 prot_P62109 [chloroplast] + 0.00172321 prot_P62113 [chloroplast] -> O2, oxygen [chloroplast] + 4 H+, proton [thylakoidLumen] + 2 Plastoquinol-9 [chloroplast]
   Genes: ATTanz_1_CG10300 and ATTanz_1_CG10590 and ATTanz_1_CG10930 and ATTanz_1_CG11160 and ATTanz_1_1G15490 and ATTanz_1_1G42390 and ATTanz_1_1G59910 and ATTanz_1_1G70640 and ATTanz_1_2G14190 and ATTanz_1_2G29960 and ATTanz_1_3G30260 and ATTanz_1_3G46540 and ATTanz_1_4G28350 and AtCg00070 and AtCg00080 and AtCg00220 and AtCg00270 and AtCg00300 and AtCg00550 and AtCg00560 and AtCg00570 and AtCg00580 and AtCg00690 and AtCg00700

2482. photosystem II (PSII_h_EXP_3172), EC 1.10.3.9
   2 H2O, water [chloroplast] + 4 H+, proton [chloroplast] + 4 Photon [chloroplast] + 2 Plastoquinone-9 [chloroplast] + 0.00847227 prot_G00024 [chloroplast] + 0.00585607 prot_G00137 [chloroplast] + 0.00852701 prot_G00232 [chloroplast] + 0.0043989 prot_G00284 [chloroplast] + 0.00411388 prot_G00503 [chloroplast] + 0.00354605 prot_G00579 [chloroplast] + 0.0105973 prot_G00800 [chloroplast] + 0.00334461 prot_G00816 [chloroplast] + 0.00721216 prot_G01079 [chloroplast] + 0.0162694 prot_G01576 [chloroplast] + 0.0118793 prot_G01589 [chloroplast] + 0.0266649 prot_G01696 [chloroplast] + 0.0033811 prot_G01765 [chloroplast] + 0.0144323 prot_P56761 [chloroplast] + 0.00342562 prot_P56779 [chloroplast] + 0.00150243 prot_P56781 [chloroplast] + 0.0025454 prot_P56782 [chloroplast] + 0.00239724 prot_P56790 [chloroplast] + 0.00163125 prot_P60129 [chloroplast] + 0.00139477 prot_P61839 [chloroplast] + 0.00161446 prot_P62095 [chloroplast] + 0.00152104 prot_P62100 [chloroplast] + 0.00138054 prot_P62109 [chloroplast] + 0.00172321 prot_P62113 [chloroplast] -> O2, oxygen [chloroplast] + 4 H+, proton [thylakoidLumen] + 2 Plastoquinol-9 [chloroplast]
   Genes: ATTanz_1_CG10300 and ATTanz_1_CG10590 and ATTanz_1_CG10730 and ATTanz_1_CG11360 and ATTanz_1_1G15490 and ATTanz_1_1G42390 and ATTanz_1_1G59910 and ATTanz_1_1G70640 and ATTanz_1_2G14190 and ATTanz_1_2G29960 and ATTanz_1_3G30260 and ATTanz_1_3G46540 and ATTanz_1_4G28350 and AtCg00070 and AtCg00080 and AtCg00220 and AtCg00270 and AtCg00300 and AtCg00550 and AtCg00560 and AtCg00570 and AtCg00580 and AtCg00690 and AtCg00700

2483. photosystem II (PSII_h_EXP_3173), EC 1.10.3.9
   2 H2O, water [chloroplast] + 4 H+, proton [chloroplast] + 4 Photon [chloroplast] + 2 Plastoquinone-9 [chloroplast] + 0.00847227 prot_G00024 [chloroplast] + 0.00585607 prot_G00137 [chloroplast] + 0.00852701 prot_G00232 [chloroplast] + 0.0043989 prot_G00284 [chloroplast] + 0.00411388 prot_G00503 [chloroplast] + 0.00354605 prot_G00579 [chloroplast] + 0.0105973 prot_G00800 [chloroplast] + 0.00334461 prot_G00816 [chloroplast] + 0.00721216 prot_G01079 [chloroplast] + 0.0266649 prot_G01619 [chloroplast] + 0.0033811 prot_G01636 [chloroplast] + 0.0170967 prot_G01673 [chloroplast] + 0.0118793 prot_G01706 [chloroplast] + 0.0144323 prot_P56761 [chloroplast] + 0.00342562 prot_P56779 [chloroplast] + 0.00150243 prot_P56781 [chloroplast] + 0.0025454 prot_P56782 [chloroplast] + 0.00239724 prot_P56790 [chloroplast] + 0.00163125 prot_P60129 [chloroplast] + 0.00139477 prot_P61839 [chloroplast] + 0.00161446 prot_P62095 [chloroplast] + 0.00152104 prot_P62100 [chloroplast] + 0.00138054 prot_P62109 [chloroplast] + 0.00172321 prot_P62113 [chloroplast] -> O2, oxygen [chloroplast] + 4 H+, proton [thylakoidLumen] + 2 Plastoquinol-9 [chloroplast]
   Genes: ATTanz_1_CG10190 and ATTanz_1_CG10500 and ATTanz_1_CG11040 and ATTanz_1_CG11250 and ATTanz_1_1G15490 and ATTanz_1_1G42390 and ATTanz_1_1G59910 and ATTanz_1_1G70640 and ATTanz_1_2G14190 and ATTanz_1_2G29960 and ATTanz_1_3G30260 and ATTanz_1_3G46540 and ATTanz_1_4G28350 and AtCg00070 and AtCg00080 and AtCg00220 and AtCg00270 and AtCg00300 and AtCg00550 and AtCg00560 and AtCg00570 and AtCg00580 and AtCg00690 and AtCg00700

2484. photosystem II (PSII_h_EXP_3174), EC 1.10.3.9
   2 H2O, water [chloroplast] + 4 H+, proton [chloroplast] + 4 Photon [chloroplast] + 2 Plastoquinone-9 [chloroplast] + 0.00847227 prot_G00024 [chloroplast] + 0.00585607 prot_G00137 [chloroplast] + 0.00852701 prot_G00232 [chloroplast] + 0.0043989 prot_G00284 [chloroplast] + 0.00411388 prot_G00503 [chloroplast] + 0.00354605 prot_G00579 [chloroplast] + 0.0105973 prot_G00800 [chloroplast] + 0.00334461 prot_G00816 [chloroplast] + 0.00721216 prot_G01079 [chloroplast] + 0.0170967 prot_G01601 [chloroplast] + 0.0266649 prot_G01619 [chloroplast] + 0.0033811 prot_G01664 [chloroplast] + 0.0118793 prot_G01706 [chloroplast] + 0.0144323 prot_P56761 [chloroplast] + 0.00342562 prot_P56779 [chloroplast] + 0.00150243 prot_P56781 [chloroplast] + 0.0025454 prot_P56782 [chloroplast] + 0.00239724 prot_P56790 [chloroplast] + 0.00163125 prot_P60129 [chloroplast] + 0.00139477 prot_P61839 [chloroplast] + 0.00161446 prot_P62095 [chloroplast] + 0.00152104 prot_P62100 [chloroplast] + 0.00138054 prot_P62109 [chloroplast] + 0.00172321 prot_P62113 [chloroplast] -> O2, oxygen [chloroplast] + 4 H+, proton [thylakoidLumen] + 2 Plastoquinol-9 [chloroplast]
   Genes: ATTanz_1_CG10190 and ATTanz_1_CG10500 and ATTanz_1_CG11030 and ATTanz_1_CG11260 and ATTanz_1_1G15490 and ATTanz_1_1G42390 and ATTanz_1_1G59910 and ATTanz_1_1G70640 and ATTanz_1_2G14190 and ATTanz_1_2G29960 and ATTanz_1_3G30260 and ATTanz_1_3G46540 and ATTanz_1_4G28350 and AtCg00070 and AtCg00080 and AtCg00220 and AtCg00270 and AtCg00300 and AtCg00550 and AtCg00560 and AtCg00570 and AtCg00580 and AtCg00690 and AtCg00700

2485. photosystem II (PSII_h_EXP_3175), EC 1.10.3.9
   2 H2O, water [chloroplast] + 4 H+, proton [chloroplast] + 4 Photon [chloroplast] + 2 Plastoquinone-9 [chloroplast] + 0.00847227 prot_G00024 [chloroplast] + 0.00585607 prot_G00137 [chloroplast] + 0.00852701 prot_G00232 [chloroplast] + 0.0043989 prot_G00284 [chloroplast] + 0.00411388 prot_G00503 [chloroplast] + 0.00354605 prot_G00579 [chloroplast] + 0.0105973 prot_G00800 [chloroplast] + 0.00334461 prot_G00816 [chloroplast] + 0.00721216 prot_G01079 [chloroplast] + 0.0033811 prot_G01568 [chloroplast] + 0.0266649 prot_G01619 [chloroplast] + 0.0118793 prot_G01706 [chloroplast] + 0.0167511 prot_G01767 [chloroplast] + 0.0144323 prot_P56761 [chloroplast] + 0.00342562 prot_P56779 [chloroplast] + 0.00150243 prot_P56781 [chloroplast] + 0.0025454 prot_P56782 [chloroplast] + 0.00239724 prot_P56790 [chloroplast] + 0.00163125 prot_P60129 [chloroplast] + 0.00139477 prot_P61839 [chloroplast] + 0.00161446 prot_P62095 [chloroplast] + 0.00152104 prot_P62100 [chloroplast] + 0.00138054 prot_P62109 [chloroplast] + 0.00172321 prot_P62113 [chloroplast] -> O2, oxygen [chloroplast] + 4 H+, proton [thylakoidLumen] + 2 Plastoquinol-9 [chloroplast]
   Genes: ATTanz_1_CG10190 and ATTanz_1_CG10500 and ATTanz_1_CG10940 and ATTanz_1_CG11350 and ATTanz_1_1G15490 and ATTanz_1_1G42390 and ATTanz_1_1G59910 and ATTanz_1_1G70640 and ATTanz_1_2G14190 and ATTanz_1_2G29960 and ATTanz_1_3G30260 and ATTanz_1_3G46540 and ATTanz_1_4G28350 and AtCg00070 and AtCg00080 and AtCg00220 and AtCg00270 and AtCg00300 and AtCg00550 and AtCg00560 and AtCg00570 and AtCg00580 and AtCg00690 and AtCg00700

2486. photosystem II (PSII_h_EXP_3176), EC 1.10.3.9
   2 H2O, water [chloroplast] + 4 H+, proton [chloroplast] + 4 Photon [chloroplast] + 2 Plastoquinone-9 [chloroplast] + 0.00847227 prot_G00024 [chloroplast] + 0.00585607 prot_G00137 [chloroplast] + 0.00852701 prot_G00232 [chloroplast] + 0.0043989 prot_G00284 [chloroplast] + 0.00411388 prot_G00503 [chloroplast] + 0.00354605 prot_G00579 [chloroplast] + 0.0105973 prot_G00800 [chloroplast] + 0.00334461 prot_G00816 [chloroplast] + 0.00721216 prot_G01079 [chloroplast] + 0.0266649 prot_G01619 [chloroplast] + 0.0170967 prot_G01639 [chloroplast] + 0.0118793 prot_G01706 [chloroplast] + 0.0033811 prot_G01765 [chloroplast] + 0.0144323 prot_P56761 [chloroplast] + 0.00342562 prot_P56779 [chloroplast] + 0.00150243 prot_P56781 [chloroplast] + 0.0025454 prot_P56782 [chloroplast] + 0.00239724 prot_P56790 [chloroplast] + 0.00163125 prot_P60129 [chloroplast] + 0.00139477 prot_P61839 [chloroplast] + 0.00161446 prot_P62095 [chloroplast] + 0.00152104 prot_P62100 [chloroplast] + 0.00138054 prot_P62109 [chloroplast] + 0.00172321 prot_P62113 [chloroplast] -> O2, oxygen [chloroplast] + 4 H+, proton [thylakoidLumen] + 2 Plastoquinol-9 [chloroplast]
   Genes: ATTanz_1_CG10190 and ATTanz_1_CG10500 and ATTanz_1_CG10930 and ATTanz_1_CG11360 and ATTanz_1_1G15490 and ATTanz_1_1G42390 and ATTanz_1_1G59910 and ATTanz_1_1G70640 and ATTanz_1_2G14190 and ATTanz_1_2G29960 and ATTanz_1_3G30260 and ATTanz_1_3G46540 and ATTanz_1_4G28350 and AtCg00070 and AtCg00080 and AtCg00220 and AtCg00270 and AtCg00300 and AtCg00550 and AtCg00560 and AtCg00570 and AtCg00580 and AtCg00690 and AtCg00700

2487. photosystem II (PSII_h_EXP_3177), EC 1.10.3.9
   2 H2O, water [chloroplast] + 4 H+, proton [chloroplast] + 4 Photon [chloroplast] + 2 Plastoquinone-9 [chloroplast] + 0.00847227 prot_G00024 [chloroplast] + 0.00585607 prot_G00137 [chloroplast] + 0.00852701 prot_G00232 [chloroplast] + 0.0043989 prot_G00284 [chloroplast] + 0.00411388 prot_G00503 [chloroplast] + 0.00354605 prot_G00579 [chloroplast] + 0.0105973 prot_G00800 [chloroplast] + 0.00334461 prot_G00816 [chloroplast] + 0.00721216 prot_G01079 [chloroplast] + 0.0033811 prot_G01664 [chloroplast] + 0.0170967 prot_G01673 [chloroplast] + 0.0118793 prot_G01726 [chloroplast] + 0.014829 prot_G01779 [chloroplast] + 0.0144323 prot_P56761 [chloroplast] + 0.00342562 prot_P56779 [chloroplast] + 0.00150243 prot_P56781 [chloroplast] + 0.0025454 prot_P56782 [chloroplast] + 0.00239724 prot_P56790 [chloroplast] + 0.00163125 prot_P60129 [chloroplast] + 0.00139477 prot_P61839 [chloroplast] + 0.00161446 prot_P62095 [chloroplast] + 0.00152104 prot_P62100 [chloroplast] + 0.00138054 prot_P62109 [chloroplast] + 0.00172321 prot_P62113 [chloroplast] -> O2, oxygen [chloroplast] + 4 H+, proton [thylakoidLumen] + 2 Plastoquinol-9 [chloroplast]
   Genes: ATTanz_1_CG10040 and ATTanz_1_CG10430 and ATTanz_1_CG11250 and ATTanz_1_CG11260 and ATTanz_1_1G15490 and ATTanz_1_1G42390 and ATTanz_1_1G59910 and ATTanz_1_1G70640 and ATTanz_1_2G14190 and ATTanz_1_2G29960 and ATTanz_1_3G30260 and ATTanz_1_3G46540 and ATTanz_1_4G28350 and AtCg00070 and AtCg00080 and AtCg00220 and AtCg00270 and AtCg00300 and AtCg00550 and AtCg00560 and AtCg00570 and AtCg00580 and AtCg00690 and AtCg00700

2488. photosystem II (PSII_h_EXP_3178), EC 1.10.3.9
   2 H2O, water [chloroplast] + 4 H+, proton [chloroplast] + 4 Photon [chloroplast] + 2 Plastoquinone-9 [chloroplast] + 0.00847227 prot_G00024 [chloroplast] + 0.00585607 prot_G00137 [chloroplast] + 0.00852701 prot_G00232 [chloroplast] + 0.0043989 prot_G00284 [chloroplast] + 0.00411388 prot_G00503 [chloroplast] + 0.00354605 prot_G00579 [chloroplast] + 0.0105973 prot_G00800 [chloroplast] + 0.00334461 prot_G00816 [chloroplast] + 0.00721216 prot_G01079 [chloroplast] + 0.0118793 prot_G01726 [chloroplast] + 0.0033811 prot_G01740 [chloroplast] + 0.0167511 prot_G01767 [chloroplast] + 0.014829 prot_G01779 [chloroplast] + 0.0144323 prot_P56761 [chloroplast] + 0.00342562 prot_P56779 [chloroplast] + 0.00150243 prot_P56781 [chloroplast] + 0.0025454 prot_P56782 [chloroplast] + 0.00239724 prot_P56790 [chloroplast] + 0.00163125 prot_P60129 [chloroplast] + 0.00139477 prot_P61839 [chloroplast] + 0.00161446 prot_P62095 [chloroplast] + 0.00152104 prot_P62100 [chloroplast] + 0.00138054 prot_P62109 [chloroplast] + 0.00172321 prot_P62113 [chloroplast] -> O2, oxygen [chloroplast] + 4 H+, proton [thylakoidLumen] + 2 Plastoquinol-9 [chloroplast]
   Genes: ATTanz_1_CG10040 and ATTanz_1_CG10430 and ATTanz_1_CG11160 and ATTanz_1_CG11350 and ATTanz_1_1G15490 and ATTanz_1_1G42390 and ATTanz_1_1G59910 and ATTanz_1_1G70640 and ATTanz_1_2G14190 and ATTanz_1_2G29960 and ATTanz_1_3G30260 and ATTanz_1_3G46540 and ATTanz_1_4G28350 and AtCg00070 and AtCg00080 and AtCg00220 and AtCg00270 and AtCg00300 and AtCg00550 and AtCg00560 and AtCg00570 and AtCg00580 and AtCg00690 and AtCg00700

2489. photosystem II (PSII_h_EXP_3179), EC 1.10.3.9
   2 H2O, water [chloroplast] + 4 H+, proton [chloroplast] + 4 Photon [chloroplast] + 2 Plastoquinone-9 [chloroplast] + 0.00847227 prot_G00024 [chloroplast] + 0.00585607 prot_G00137 [chloroplast] + 0.00852701 prot_G00232 [chloroplast] + 0.0043989 prot_G00284 [chloroplast] + 0.00411388 prot_G00503 [chloroplast] + 0.00354605 prot_G00579 [chloroplast] + 0.0105973 prot_G00800 [chloroplast] + 0.00334461 prot_G00816 [chloroplast] + 0.00721216 prot_G01079 [chloroplast] + 0.0170967 prot_G01717 [chloroplast] + 0.0118793 prot_G01726 [chloroplast] + 0.0033811 prot_G01765 [chloroplast] + 0.014829 prot_G01779 [chloroplast] + 0.0144323 prot_P56761 [chloroplast] + 0.00342562 prot_P56779 [chloroplast] + 0.00150243 prot_P56781 [chloroplast] + 0.0025454 prot_P56782 [chloroplast] + 0.00239724 prot_P56790 [chloroplast] + 0.00163125 prot_P60129 [chloroplast] + 0.00139477 prot_P61839 [chloroplast] + 0.00161446 prot_P62095 [chloroplast] + 0.00152104 prot_P62100 [chloroplast] + 0.00138054 prot_P62109 [chloroplast] + 0.00172321 prot_P62113 [chloroplast] -> O2, oxygen [chloroplast] + 4 H+, proton [thylakoidLumen] + 2 Plastoquinol-9 [chloroplast]
   Genes: ATTanz_1_CG10040 and ATTanz_1_CG10430 and ATTanz_1_CG11150 and ATTanz_1_CG11360 and ATTanz_1_1G15490 and ATTanz_1_1G42390 and ATTanz_1_1G59910 and ATTanz_1_1G70640 and ATTanz_1_2G14190 and ATTanz_1_2G29960 and ATTanz_1_3G30260 and ATTanz_1_3G46540 and ATTanz_1_4G28350 and AtCg00070 and AtCg00080 and AtCg00220 and AtCg00270 and AtCg00300 and AtCg00550 and AtCg00560 and AtCg00570 and AtCg00580 and AtCg00690 and AtCg00700

2490. photosystem II (PSII_h_EXP_318), EC 1.10.3.9
   2 H2O, water [chloroplast] + 4 H+, proton [chloroplast] + 4 Photon [chloroplast] + 2 Plastoquinone-9 [chloroplast] + 0.00847227 prot_G00024 [chloroplast] + 0.00585607 prot_G00137 [chloroplast] + 0.00852701 prot_G00232 [chloroplast] + 0.0043989 prot_G00284 [chloroplast] + 0.00411388 prot_G00503 [chloroplast] + 0.00354605 prot_G00579 [chloroplast] + 0.00334461 prot_G00816 [chloroplast] + 0.00721216 prot_G01079 [chloroplast] + 0.0106338 prot_G01365 [chloroplast] + 0.0106965 prot_G01588 [chloroplast] + 0.0170967 prot_G01673 [chloroplast] + 0.0033811 prot_G01722 [chloroplast] + 0.014829 prot_G01779 [chloroplast] + 0.0144323 prot_P56761 [chloroplast] + 0.00342562 prot_P56779 [chloroplast] + 0.00150243 prot_P56781 [chloroplast] + 0.0025454 prot_P56782 [chloroplast] + 0.00239724 prot_P56790 [chloroplast] + 0.00163125 prot_P60129 [chloroplast] + 0.00139477 prot_P61839 [chloroplast] + 0.00161446 prot_P62095 [chloroplast] + 0.00152104 prot_P62100 [chloroplast] + 0.00138054 prot_P62109 [chloroplast] + 0.00172321 prot_P62113 [chloroplast] -> O2, oxygen [chloroplast] + 4 H+, proton [thylakoidLumen] + 2 Plastoquinol-9 [chloroplast]
   Genes: ATTanz_1_CG10360 and ATTanz_1_CG10430 and ATTanz_1_CG11250 and ATTanz_1_CG11460 and ATTanz_1_1G15490 and ATTanz_1_1G42390 and ATTanz_1_1G59910 and ATTanz_1_1G70640 and ATTanz_1_2G14190 and ATTanz_1_2G29960 and ATTanz_1_3G30260 and ATTanz_1_4G28350 and ATTanz_1_5G66040 and AtCg00070 and AtCg00080 and AtCg00220 and AtCg00270 and AtCg00300 and AtCg00550 and AtCg00560 and AtCg00570 and AtCg00580 and AtCg00690 and AtCg00700

2491. photosystem II (PSII_h_EXP_3180), EC 1.10.3.9
   2 H2O, water [chloroplast] + 4 H+, proton [chloroplast] + 4 Photon [chloroplast] + 2 Plastoquinone-9 [chloroplast] + 0.00847227 prot_G00024 [chloroplast] + 0.00585607 prot_G00137 [chloroplast] + 0.00852701 prot_G00232 [chloroplast] + 0.0043989 prot_G00284 [chloroplast] + 0.00411388 prot_G00503 [chloroplast] + 0.00354605 prot_G00579 [chloroplast] + 0.0105973 prot_G00800 [chloroplast] + 0.00334461 prot_G00816 [chloroplast] + 0.00721216 prot_G01079 [chloroplast] + 0.0106965 prot_G01588 [chloroplast] + 0.0170967 prot_G01601 [chloroplast] + 0.0033811 prot_G01636 [chloroplast] + 0.0266649 prot_G01698 [chloroplast] + 0.0144323 prot_P56761 [chloroplast] + 0.00342562 prot_P56779 [chloroplast] + 0.00150243 prot_P56781 [chloroplast] + 0.0025454 prot_P56782 [chloroplast] + 0.00239724 prot_P56790 [chloroplast] + 0.00163125 prot_P60129 [chloroplast] + 0.00139477 prot_P61839 [chloroplast] + 0.00161446 prot_P62095 [chloroplast] + 0.00152104 prot_P62100 [chloroplast] + 0.00138054 prot_P62109 [chloroplast] + 0.00172321 prot_P62113 [chloroplast] -> O2, oxygen [chloroplast] + 4 H+, proton [thylakoidLumen] + 2 Plastoquinol-9 [chloroplast]
   Genes: ATTanz_1_CG10360 and ATTanz_1_CG10540 and ATTanz_1_CG11030 and ATTanz_1_CG11040 and ATTanz_1_1G15490 and ATTanz_1_1G42390 and ATTanz_1_1G59910 and ATTanz_1_1G70640 and ATTanz_1_2G14190 and ATTanz_1_2G29960 and ATTanz_1_3G30260 and ATTanz_1_3G46540 and ATTanz_1_4G28350 and AtCg00070 and AtCg00080 and AtCg00220 and AtCg00270 and AtCg00300 and AtCg00550 and AtCg00560 and AtCg00570 and AtCg00580 and AtCg00690 and AtCg00700

2492. photosystem II (PSII_h_EXP_3181), EC 1.10.3.9
   2 H2O, water [chloroplast] + 4 H+, proton [chloroplast] + 4 Photon [chloroplast] + 2 Plastoquinone-9 [chloroplast] + 0.00847227 prot_G00024 [chloroplast] + 0.00585607 prot_G00137 [chloroplast] + 0.00852701 prot_G00232 [chloroplast] + 0.0043989 prot_G00284 [chloroplast] + 0.00411388 prot_G00503 [chloroplast] + 0.00354605 prot_G00579 [chloroplast] + 0.0105973 prot_G00800 [chloroplast] + 0.00334461 prot_G00816 [chloroplast] + 0.00721216 prot_G01079 [chloroplast] + 0.0033811 prot_G01636 [chloroplast] + 0.0266649 prot_G01696 [chloroplast] + 0.0118793 prot_G01706 [chloroplast] + 0.0170967 prot_G01717 [chloroplast] + 0.0144323 prot_P56761 [chloroplast] + 0.00342562 prot_P56779 [chloroplast] + 0.00150243 prot_P56781 [chloroplast] + 0.0025454 prot_P56782 [chloroplast] + 0.00239724 prot_P56790 [chloroplast] + 0.00163125 prot_P60129 [chloroplast] + 0.00139477 prot_P61839 [chloroplast] + 0.00161446 prot_P62095 [chloroplast] + 0.00152104 prot_P62100 [chloroplast] + 0.00138054 prot_P62109 [chloroplast] + 0.00172321 prot_P62113 [chloroplast] -> O2, oxygen [chloroplast] + 4 H+, proton [thylakoidLumen] + 2 Plastoquinol-9 [chloroplast]
   Genes: ATTanz_1_CG10190 and ATTanz_1_CG10590 and ATTanz_1_CG11040 and ATTanz_1_CG11150 and ATTanz_1_1G15490 and ATTanz_1_1G42390 and ATTanz_1_1G59910 and ATTanz_1_1G70640 and ATTanz_1_2G14190 and ATTanz_1_2G29960 and ATTanz_1_3G30260 and ATTanz_1_3G46540 and ATTanz_1_4G28350 and AtCg00070 and AtCg00080 and AtCg00220 and AtCg00270 and AtCg00300 and AtCg00550 and AtCg00560 and AtCg00570 and AtCg00580 and AtCg00690 and AtCg00700

2493. photosystem II (PSII_h_EXP_3182), EC 1.10.3.9
   2 H2O, water [chloroplast] + 4 H+, proton [chloroplast] + 4 Photon [chloroplast] + 2 Plastoquinone-9 [chloroplast] + 0.00847227 prot_G00024 [chloroplast] + 0.00585607 prot_G00137 [chloroplast] + 0.00852701 prot_G00232 [chloroplast] + 0.0043989 prot_G00284 [chloroplast] + 0.00411388 prot_G00503 [chloroplast] + 0.00354605 prot_G00579 [chloroplast] + 0.0105973 prot_G00800 [chloroplast] + 0.00334461 prot_G00816 [chloroplast] + 0.00721216 prot_G01079 [chloroplast] + 0.0170967 prot_G01601 [chloroplast] + 0.0266649 prot_G01696 [chloroplast] + 0.0118793 prot_G01706 [chloroplast] + 0.0033811 prot_G01740 [chloroplast] + 0.0144323 prot_P56761 [chloroplast] + 0.00342562 prot_P56779 [chloroplast] + 0.00150243 prot_P56781 [chloroplast] + 0.0025454 prot_P56782 [chloroplast] + 0.00239724 prot_P56790 [chloroplast] + 0.00163125 prot_P60129 [chloroplast] + 0.00139477 prot_P61839 [chloroplast] + 0.00161446 prot_P62095 [chloroplast] + 0.00152104 prot_P62100 [chloroplast] + 0.00138054 prot_P62109 [chloroplast] + 0.00172321 prot_P62113 [chloroplast] -> O2, oxygen [chloroplast] + 4 H+, proton [thylakoidLumen] + 2 Plastoquinol-9 [chloroplast]
   Genes: ATTanz_1_CG10190 and ATTanz_1_CG10590 and ATTanz_1_CG11030 and ATTanz_1_CG11160 and ATTanz_1_1G15490 and ATTanz_1_1G42390 and ATTanz_1_1G59910 and ATTanz_1_1G70640 and ATTanz_1_2G14190 and ATTanz_1_2G29960 and ATTanz_1_3G30260 and ATTanz_1_3G46540 and ATTanz_1_4G28350 and AtCg00070 and AtCg00080 and AtCg00220 and AtCg00270 and AtCg00300 and AtCg00550 and AtCg00560 and AtCg00570 and AtCg00580 and AtCg00690 and AtCg00700

2494. photosystem II (PSII_h_EXP_3183), EC 1.10.3.9
   2 H2O, water [chloroplast] + 4 H+, proton [chloroplast] + 4 Photon [chloroplast] + 2 Plastoquinone-9 [chloroplast] + 0.00847227 prot_G00024 [chloroplast] + 0.00585607 prot_G00137 [chloroplast] + 0.00852701 prot_G00232 [chloroplast] + 0.0043989 prot_G00284 [chloroplast] + 0.00411388 prot_G00503 [chloroplast] + 0.00354605 prot_G00579 [chloroplast] + 0.0105973 prot_G00800 [chloroplast] + 0.00334461 prot_G00816 [chloroplast] + 0.00721216 prot_G01079 [chloroplast] + 0.0033811 prot_G01568 [chloroplast] + 0.0170967 prot_G01673 [chloroplast] + 0.0266649 prot_G01696 [chloroplast] + 0.0118793 prot_G01706 [chloroplast] + 0.0144323 prot_P56761 [chloroplast] + 0.00342562 prot_P56779 [chloroplast] + 0.00150243 prot_P56781 [chloroplast] + 0.0025454 prot_P56782 [chloroplast] + 0.00239724 prot_P56790 [chloroplast] + 0.00163125 prot_P60129 [chloroplast] + 0.00139477 prot_P61839 [chloroplast] + 0.00161446 prot_P62095 [chloroplast] + 0.00152104 prot_P62100 [chloroplast] + 0.00138054 prot_P62109 [chloroplast] + 0.00172321 prot_P62113 [chloroplast] -> O2, oxygen [chloroplast] + 4 H+, proton [thylakoidLumen] + 2 Plastoquinol-9 [chloroplast]
   Genes: ATTanz_1_CG10190 and ATTanz_1_CG10590 and ATTanz_1_CG10940 and ATTanz_1_CG11250 and ATTanz_1_1G15490 and ATTanz_1_1G42390 and ATTanz_1_1G59910 and ATTanz_1_1G70640 and ATTanz_1_2G14190 and ATTanz_1_2G29960 and ATTanz_1_3G30260 and ATTanz_1_3G46540 and ATTanz_1_4G28350 and AtCg00070 and AtCg00080 and AtCg00220 and AtCg00270 and AtCg00300 and AtCg00550 and AtCg00560 and AtCg00570 and AtCg00580 and AtCg00690 and AtCg00700